Nicotinate and nicotinamide metabolism in an organism or community that the file does not name
Subsystem of AAA027L06 (celawson87/reverseEcology), a genome-scale metabolic model of an organism or community that the file does not name. It holds 9 reactions and 9 genes.
The model file names no subsystems; reactions are grouped by the subsystem or pathway that their identifiers have in BiGG, VMH, KEGG or MetaCyc, so a group may be only a fragment of its pathway.

reaction | equation | compartment | EC | gene rule | PMID
Deamino-NAD+:ammonia ligase (AMP-forming) | ATP + NH3 + Deamido-NAD => NAD + PPi + AMP | cytosol | 6.3.1.5, 6.3.5.1 | AAA027L06_CDS_498 | -
L-aspartate oxidase | O2 + L-Aspartate => H2O2 + H+ + Iminoaspartate | cytosol | 1.4.3.16 | AAA027L06_CDS_156 | -
quinolinate synthase | Glycerone-phosphate + Iminoaspartate => 2 H2O + Phosphate + H+ + Quinolinate | cytosol | 2.5.1.72 | AAA027L06_CDS_1111 | -
Nicotinate-nucleotide:pyrophosphate phosphoribosyltransferase | 2 H+ + PRPP + Quinolinate => CO2 + PPi + Nicotinate ribonucleotide | cytosol | 2.4.2.19 | AAA027L06_CDS_157 | -
Nicotinate D-ribonucleoside:orthophosphate ribosyltransferase | Phosphate + Nicotinate D-ribonucleoside <=> Niacin + Ribose 1-phosphate | cytosol | 2.4.2.1 | AAA027L06_CDS_7 | -
N-Ribosylnicotinamide:orthophosphate ribosyltransferase | Phosphate + N-Ribosylnicotinamide <=> Nicotinamide + Ribose 1-phosphate | cytosol | 2.4.2.1 | AAA027L06_CDS_7 | -
NADPH:NAD+ oxidoreductase (B-specific) | NAD + NADPH <=> NADH + NADP | cytosol | 1.6.1.1, 1.6.1.2, 1.6.1.3 | (AAA027L06_CDS_941 or AAA027L06_CDS_940) or AAA027L06_CDS_942 | -
ATP:NAD+ 2'-phosphotransferase | ATP + NAD <=> NADP + ADP | cytosol | 2.7.1.23 | AAA027L06_CDS_284 | -
Deamido-NAD+:L-glutamine amido-ligase (AMP-forming) | H2O + ATP + L-Glutamine + Deamido-NAD => NAD + PPi + AMP + L-Glutamate | cytosol | 6.3.5.1 | AAA027L06_CDS_498 | -

Genes: AAA027L06_CDS_1111, AAA027L06_CDS_498, AAA027L06_CDS_156, AAA027L06_CDS_7, AAA027L06_CDS_941, AAA027L06_CDS_940, AAA027L06_CDS_942, AAA027L06_CDS_157, AAA027L06_CDS_284